One subsystem of Bradyrhizobium japonicum (jmcamza/biotech-strains-gems), a genome-scale metabolic model of Bradyrhizobium japonicum: 12 reactions and 12 genes.
The model file names no subsystems; reactions are grouped by the subsystem or pathway that their identifiers have in BiGG, VMH, KEGG or MetaCyc, so a group may be only a fragment of its pathway.

reaction | equation | compartment | EC | gene rule | PMID
Alkaline phosphatase  Dihydroneopterin | 2-Amino-4-hydroxy-6-(erythro-1,2,3-trihydroxypropyl)dihydropteridine triphosphate + 3 H2O → Dihydroneopterin + 2 H+ + 3 Phosphate | cytosol | 3.1.3.1 | WP_014490692.1 | -
Folate reductase | NADPH + Folate → 7,8-Dihydrofolate + NADP+ | cytosol | 1.5.1.3 | WP_014493055.1 | -
Glycolaldehyde dehydrogenase | Glycolaldehyde + H2O + NAD+ → Glycolate + 2 H+ + NADH | cytosol | 1.2.1.21 | WP_014490945.1 or QIH94_RS04875 [WP_014491846_1] or WP_014495959.1 | -
2-amino-4-hydroxy-6-hydroxymethyldihydropteridine diphosphokinase | ATP + 2 Amino 4 hydroxy 6 hydroxymethyl 7 8 dihydropteridine → AMP + H+ + 2 Amino 4 hydroxy 6 hydroxymethyl 7 8 dihydropteridine diphosphate C7H8N5O8P2 | cytosol | - | WP_014496763.1 | -
Dihydropteroate synthase | 4-Aminobenzoate + 2 Amino 4 hydroxy 6 hydroxymethyl 7 8 dihydropteridine diphosphate C7H8N5O8P2 → Dihydropteroate + Diphosphate | cytosol | 2.5.1.15 | WP_014496762.1 or WP_014496763.1 | -
Methylenetetrahydrofolate dehydrogenase (NADP) | 5,10-Methylenetetrahydrofolate + NADP+ ⇌ 5,10-Methenyltetrahydrofolate + NADPH | cytosol | 1.5.1.5 | WP_014490716.1 | -
Methenyltetrahydrofolate cyclohydrolase | H2O + 5,10-Methenyltetrahydrofolate ⇌ 10-Formyltetrahydrofolate + H+ | cytosol | 3.5.4.9 | WP_014490716.1 | -
Formyltetrahydrofolate deformylase | 10-Formyltetrahydrofolate + H2O → Formate + H+ + 5,6,7,8-Tetrahydrofolate | cytosol | 3.5.1.10 | WP_014493876.1 | -
Tetrahydrofolate aminomethyltransferase | H2O + 5,10-Methenyltetrahydrofolate → 5-Formyltetrahydrofolate + H+ | cytosol | 2.1.2.10 | glyA [WP_014494772_1] | -
Aminomethyltransferase | 5-Formyltetrahydrofolate + H+ → H2O + 5,10-Methenyltetrahydrofolate | cytosol | 2.1.2.10 | WP_014498140.1 | -
5,10-methylenetetrahydrofolate reductase (NADH) | 2 H+ + 5,10-Methylenetetrahydrofolate + NADH → 5-Methyltetrahydrofolate + NAD+ | cytosol | 1.5.1.20 | WP_014498248.1 | -
5,10-methylenetetrahydrofolate reductase (NADH) | H+ + 5,10-Methylenetetrahydrofolate + NADH → 5-Methyltetrahydrofolate + NAD+ | cytosol | 1.5.1.20 | WP_014498248.1 | -

Genes: WP_014490692.1, WP_014496762.1, WP_014496763.1, WP_014493055.1, WP_014498140.1, WP_014493876.1, WP_014490945.1, QIH94_RS04875, WP_014495959.1, WP_014490716.1, WP_014498248.1, glyA

Subsystem: Folate Metabolism